A KEGG organism pathway
Organism: Bordetella pertussis Tohama I (Prokaryotes > Bacteria > Betaproteobacteria > Bordetella)
The steps and any description are KEGG's general ones. This genome's genes are matched to them by orthology.

Reaction sequence 1:
(1) 5-Phospho-alpha-D-ribose 1-diphosphate + L-Glutamine => 5-Phosphoribosylamine. 5-Phosphoribosylamine + Diphosphate + L-Glutamate <=> L-Glutamine + 5-Phospho-alpha-D-ribose 1-diphosphate + H2O (R01072, EC 2.4.2.14). Catalysed by amidophosphoribosyltransferase: purF (BP1415).
(2) 5-Phosphoribosylamine => 5'-Phosphoribosylglycinamide. ATP + 5-Phosphoribosylamine + Glycine <=> ADP + Orthophosphate + 5'-Phosphoribosylglycinamide (R04144, EC 6.3.4.13). Catalysed by phosphoribosylamine---glycine ligase: purD (BP2309).
(3) 5'-Phosphoribosylglycinamide => 5'-Phosphoribosyl-N-formylglycinamide. Formate + ATP + 5'-Phosphoribosylglycinamide <=> ADP + Orthophosphate + 5'-Phosphoribosyl-N-formylglycinamide (R06974, EC 6.3.1.21). Catalysed by phosphoribosylglycinamide formyltransferase 2: purT (BP0702).
(4) 5'-Phosphoribosyl-N-formylglycinamide => 2-(Formamido)-N1-(5'-phosphoribosyl)acetamidine. ATP + 5'-Phosphoribosyl-N-formylglycinamide + L-Glutamine + H2O <=> ADP + Orthophosphate + 2-(Formamido)-N1-(5'-phosphoribosyl)acetamidine + L-Glutamate (R04463, EC 6.3.5.3). Catalysed by phosphoribosylformylglycinamidine synthase: purL (BP2668).
(5) 2-(Formamido)-N1-(5'-phosphoribosyl)acetamidine => Aminoimidazole ribotide. ATP + 2-(Formamido)-N1-(5'-phosphoribosyl)acetamidine <=> ADP + Orthophosphate + Aminoimidazole ribotide (R04208, EC 6.3.3.1). Catalysed by phosphoribosylformylglycinamidine cyclo-ligase: purM (BP0242).
(6) Aminoimidazole ribotide => 5-Carboxyamino-1-(5-phospho-D-ribosyl)imidazole. ATP + Aminoimidazole ribotide + HCO3- <=> ADP + Orthophosphate + 5-Carboxyamino-1-(5-phospho-D-ribosyl)imidazole (R07404, EC 6.3.4.18). Catalysed by 5-(carboxyamino)imidazole ribonucleotide synthase: purK (BP1527).
(7) 5-Carboxyamino-1-(5-phospho-D-ribosyl)imidazole <=> 1-(5-Phospho-D-ribosyl)-5-amino-4-imidazolecarboxylate (R07405, EC 5.4.99.18). Catalysed by 5-(carboxyamino)imidazole ribonucleotide mutase: purE (BP1526).
(8) 1-(5-Phospho-D-ribosyl)-5-amino-4-imidazolecarboxylate <=> 1-(5'-Phosphoribosyl)-5-amino-4-(N-succinocarboxamide)-imidazole. ATP + 1-(5-Phospho-D-ribosyl)-5-amino-4-imidazolecarboxylate + L-Aspartate <=> ADP + Orthophosphate + 1-(5'-Phosphoribosyl)-5-amino-4-(N-succinocarboxamide)-imidazole (R04591, EC 6.3.2.6). Catalysed by phosphoribosylaminoimidazole-succinocarboxamide synthase: purC (BP1521).
(9) 1-(5'-Phosphoribosyl)-5-amino-4-(N-succinocarboxamide)-imidazole <=> 1-(5'-Phosphoribosyl)-5-amino-4-imidazolecarboxamide. 1-(5'-Phosphoribosyl)-5-amino-4-(N-succinocarboxamide)-imidazole <=> Fumarate + 1-(5'-Phosphoribosyl)-5-amino-4-imidazolecarboxamide (R04559, EC 4.3.2.2). Catalysed by adenylosuccinate lyase: purB (BP2890).
(10) 1-(5'-Phosphoribosyl)-5-amino-4-imidazolecarboxamide => 1-(5'-Phosphoribosyl)-5-formamido-4-imidazolecarboxamide. 10-Formyltetrahydrofolate + 1-(5'-Phosphoribosyl)-5-amino-4-imidazolecarboxamide <=> Tetrahydrofolate + 1-(5'-Phosphoribosyl)-5-formamido-4-imidazolecarboxamide (R04560, EC 2.1.2.3). Catalysed by phosphoribosylaminoimidazolecarboxamide formyltransferase / IMP cyclohydrolase: purH (BP3416).
(11) 1-(5'-Phosphoribosyl)-5-formamido-4-imidazolecarboxamide <=> IMP. IMP + H2O <=> 1-(5'-Phosphoribosyl)-5-formamido-4-imidazolecarboxamide (R01127, EC 3.5.4.10). Catalysed by phosphoribosylaminoimidazolecarboxamide formyltransferase / IMP cyclohydrolase: purH.

Reaction sequence 2:
(1) IMP => Xanthosine 5'-phosphate. IMP + NAD+ + H2O <=> Xanthosine 5'-phosphate + NADH + H+ (R01130, EC 1.1.1.205). Catalysed by IMP dehydrogenase: guaB (BP2625).
(2) Xanthosine 5'-phosphate => GMP. ATP + Xanthosine 5'-phosphate + Ammonia <=> AMP + Diphosphate + GMP (R01230, EC 6.3.5.2). Catalysed by GMP synthase (glutamine-hydrolysing): BP1437, guaA (BP2624). Alternatively: ATP + Xanthosine 5'-phosphate + L-Glutamine + H2O <=> AMP + Diphosphate + GMP + L-Glutamate (R01231, EC 6.3.5.2). Catalysed by GMP synthase (glutamine-hydrolysing): BP1437, guaA.
(3) GMP <=> GDP. ATP + GMP <=> ADP + GDP (R00332, EC 2.7.4.8). Catalysed by guanylate kinase: gmK (BP1578).
(4) GDP <=> GTP. ATP + GDP <=> ADP + GTP (R00330, EC 2.7.4.6). Catalysed by nucleoside-diphosphate kinase: ndk (BP2202).

Reaction sequence 3:
(1) IMP => N6-(1,2-Dicarboxyethyl)-AMP. GTP + IMP + L-Aspartate <=> GDP + Orthophosphate + N6-(1,2-Dicarboxyethyl)-AMP (R01135, EC 6.3.4.4). Catalysed by adenylosuccinate synthase: purA (BP2188).
(2) N6-(1,2-Dicarboxyethyl)-AMP => AMP. N6-(1,2-Dicarboxyethyl)-AMP <=> Fumarate + AMP (R01083, EC 4.3.2.2). Catalysed by adenylosuccinate lyase: purB.
(3) AMP <=> ADP. ATP + AMP <=> 2 ADP (R00127, EC 2.7.4.3). Catalysed by adenylate kinase: adK (BP2769).
(4) ADP <=> ATP. ATP + NDP <=> ADP + Nucleoside triphosphate (R00331, EC 2.7.4.6). Catalysed by nucleoside-diphosphate kinase: ndk.

Reaction sequence 4:
(1) ADP => dADP. dADP + Thioredoxin disulfide + H2O <=> Thioredoxin + ADP (R02017, EC 1.17.4.1). Catalysed by ribonucleoside-diphosphate reductase alpha chain: nrdA (BP2983); ribonucleoside-diphosphate reductase beta chain: nrdB (BP2984).
(2) dADP <=> dATP. ATP + dADP <=> ADP + dATP (R01137, EC 2.7.4.6). Catalysed by nucleoside-diphosphate kinase: ndk.
(3) New starting compound: GDP => dGDP. dGDP + Thioredoxin disulfide + H2O <=> GDP + Thioredoxin (R02019, EC 1.17.4.1). Catalysed by ribonucleoside-diphosphate reductase alpha chain: nrdA; ribonucleoside-diphosphate reductase beta chain: nrdB.
(4) dGDP <=> dGTP. ATP + dGDP <=> ADP + dGTP (R01857, EC 2.7.4.6). Catalysed by nucleoside-diphosphate kinase: ndk.
(5) New starting compound: CDP => dCDP. dCDP + Thioredoxin disulfide + H2O <=> Thioredoxin + CDP (R02024, EC 1.17.4.1). Catalysed by ribonucleoside-diphosphate reductase alpha chain: nrdA; ribonucleoside-diphosphate reductase beta chain: nrdB.
(6) dCDP => dCTP. ATP + dCDP <=> ADP + dCTP (R02326, EC 2.7.4.6). Catalysed by nucleoside-diphosphate kinase: ndk.
(7) New starting compound: UDP => dUDP. dUDP + Thioredoxin disulfide + H2O <=> Thioredoxin + UDP (R02018, EC 1.17.4.1). Catalysed by ribonucleoside-diphosphate reductase alpha chain: nrdA; ribonucleoside-diphosphate reductase beta chain: nrdB.
(8) dUDP => dUTP. ATP + dUDP <=> ADP + dUTP (R02331, EC 2.7.4.6). Catalysed by nucleoside-diphosphate kinase: ndk.

Reaction sequence 5 (genes listed for only part of it):
(1) AMP => IMP. Reaction R00181. No gene is listed for this step.
(2) IMP => Inosine. IMP + H2O <=> Inosine + Orthophosphate (R01126, EC 3.1.3.5). Catalysed by 5'-nucleotidase: BP0294; 5'/3'-nucleotidase: surE (BP1719).
(3) From the substrate of step 1: AMP => Adenosine. AMP + H2O <=> Adenosine + Orthophosphate (R00183, EC 3.1.3.5). Catalysed by 5'-nucleotidase: BP0294; 5'/3'-nucleotidase: surE.
(4) Adenosine => Inosine. Adenosine + H2O <=> Inosine + Ammonia (R01560, EC 3.5.4.4). Catalysed by purine-nucleoside/S-methyl-5'-thioadenosine phosphorylase / adenosine deaminase: BP1148.
(5) Inosine <=> Hypoxanthine. Inosine + Orthophosphate <=> Hypoxanthine + alpha-D-Ribose 1-phosphate (R01863, EC 2.4.2.1). Catalysed by purine-nucleoside/S-methyl-5'-thioadenosine phosphorylase / adenosine deaminase: BP1148.
(6) Hypoxanthine => Xanthine. Reaction R01768 or R01769. No gene is listed for this step.
(7) Xanthine => Urate. Reaction R02103 or R02107. No gene is listed for this step.

Reaction sequence 6 (genes listed for only part of it):
(1) GMP => Guanosine. GMP + H2O <=> Guanosine + Orthophosphate (R01227, EC 3.1.3.5). Catalysed by 5'-nucleotidase: BP0294; 5'/3'-nucleotidase: surE.
(2) Guanosine <=> Guanine. Guanosine + Orthophosphate <=> Guanine + alpha-D-Ribose 1-phosphate (R02147, EC 2.4.2.1). Catalysed by purine-nucleoside/S-methyl-5'-thioadenosine phosphorylase / adenosine deaminase: BP1148.
(3) Guanine => Xanthine. Reaction R01676. No gene is listed for this step.
(4) Xanthine => Urate. Reaction R02103 or R02107. No gene is listed for this step.

Further reactions:
* D-Ribose 5-phosphate => 5-Phospho-alpha-D-ribose 1-diphosphate. ATP + D-Ribose 5-phosphate <=> AMP + 5-Phospho-alpha-D-ribose 1-diphosphate (R01049, EC 2.7.6.1). Catalysed by ribose-phosphate pyrophosphokinase: prsA (BP3125).
* 1-(5'-Phosphoribosyl)-5-amino-4-imidazolecarboxamide <=> 5-Amino-4-imidazolecarboxyamide. 1-(5'-Phosphoribosyl)-5-amino-4-imidazolecarboxamide + Diphosphate <=> 5-Amino-4-imidazolecarboxyamide + 5-Phospho-alpha-D-ribose 1-diphosphate (R04378, EC 2.4.2.7). Catalysed by adenine phosphoribosyltransferase: apt (BP0264).
* AMP => Adenine. AMP + H2O <=> Adenine + D-Ribose 5-phosphate (R00182, EC 3.2.2.4). Catalysed by AMP nucleosidase: amn (BP1583).
* dAMP <=> dADP. ATP + dAMP <=> ADP + dADP (R01547, EC 2.7.4.3). Catalysed by adenylate kinase: adK.
* dAMP <=> Deoxyadenosine. dAMP + H2O <=> Deoxyadenosine + Orthophosphate (R02088, EC 3.1.3.5). Catalysed by 5'-nucleotidase: BP0294; 5'/3'-nucleotidase: surE.
* AMP <=> Adenine. AMP + Diphosphate <=> Adenine + 5-Phospho-alpha-D-ribose 1-diphosphate (R00190, EC 2.4.2.7). Catalysed by adenine phosphoribosyltransferase: apt.
* Adenosine <=> AMP. ATP + Adenosine <=> ADP + AMP (R00185, EC 2.7.1.20). Catalysed by adenosine kinase: BP2993.
* Adenosine <=> Adenine. Adenosine + Orthophosphate <=> Adenine + alpha-D-Ribose 1-phosphate (R01561, EC 2.4.2.1). Catalysed by purine-nucleoside/S-methyl-5'-thioadenosine phosphorylase / adenosine deaminase: BP1148.
* Xanthosine 5'-phosphate => Xanthosine. Xanthosine 5'-phosphate + H2O <=> Xanthosine + Orthophosphate (R02719, EC 3.1.3.5). Catalysed by 5'-nucleotidase: BP0294; 5'/3'-nucleotidase: surE.
* Urea => HCO3- + Ammonia. Urea + 2 H2O <=> HCO3- + 2 Ammonia (R13420, EC 3.5.1.5). Catalysed by urease subunit alpha: ureC (BP3168); urease subunit beta: ureB (BP3169); urease subunit gamma: ureA (BP3171).
* P1,P4-Bis(5'-adenosyl)tetraphosphate => ADP. P1,P4-Bis(5'-adenosyl)tetraphosphate + H2O <=> 2 ADP (R00125, EC 3.6.1.41). Catalysed by bis(5'-nucleosyl)-tetraphosphatase (symmetrical): apaH (BP0324).
* ATP => 3',5'-Cyclic AMP. ATP <=> 3',5'-Cyclic AMP + Diphosphate (R00089, EC 4.6.1.1). Catalysed by bifunctional hemolysin/adenylate cyclase: cyaA (BP0760).
* 3',5'-Cyclic AMP => AMP. 3',5'-Cyclic AMP + H2O <=> AMP (R00191, EC 3.1.4.53). Catalysed by 3',5'-cyclic-AMP phosphodiesterase: BP3747, BP0123.
* dGTP => dGMP. dGTP + H2O <=> dGMP + Diphosphate (R01855, EC 3.6.1.-). Catalysed by XTP/dITP diphosphohydrolase: BP1593.
* dGMP <=> Deoxyguanosine. dGMP + H2O <=> Deoxyguanosine + Orthophosphate (R01968, EC 3.1.3.5). Catalysed by 5'-nucleotidase: BP0294; 5'/3'-nucleotidase: surE.
* dGMP <=> dGDP. ATP + dGMP <=> ADP + dGDP (R02090, EC 2.7.4.8). Catalysed by guanylate kinase: gmK.
* N6-Succino-2-amino-2'-deoxyadenylate => dZMP. N6-Succino-2-amino-2'-deoxyadenylate <=> dZMP + Fumarate (R12851, EC 4.3.2.2). Catalysed by adenylosuccinate lyase: purB.
* dZMP => dZDP. dZMP + ATP <=> dZDP + ADP (R12852, EC 2.7.4.8). Catalysed by guanylate kinase: gmK.
* dZDP => dZTP. dZDP + ATP <=> dZTP + ADP (R12853, EC 2.7.4.6). Catalysed by nucleoside-diphosphate kinase: ndk.
* dGTP => Deoxyguanosine. dGTP + H2O <=> Deoxyguanosine + Triphosphate (R01856, EC 3.1.5.1). Catalysed by dGTPase: BP3658.
* GTP => Guanosine 3'-diphosphate 5'-triphosphate. ATP + GTP <=> AMP + Guanosine 3'-diphosphate 5'-triphosphate (R00429, EC 2.7.6.5). Catalysed by GTP pyrophosphokinase: relA (BP3587); GTP diphosphokinase / guanosine-3',5'-bis(diphosphate) 3'-diphosphatase: spoT (BP1576).
* Guanosine 3'-diphosphate 5'-triphosphate <=> Guanosine 3',5'-bis(diphosphate). Guanosine 3'-diphosphate 5'-triphosphate + H2O <=> Guanosine 3',5'-bis(diphosphate) + Orthophosphate (R03409, EC 3.6.1.11, 3.6.1.40). Catalysed by exopolyphosphatase / guanosine-5'-triphosphate,3'-diphosphate pyrophosphatase: ppx (BP1073).
* Guanosine 3',5'-bis(diphosphate) <=> GDP. Guanosine 3',5'-bis(diphosphate) + H2O <=> GDP + Diphosphate (R00336, EC 3.1.7.2). Catalysed by GTP diphosphokinase / guanosine-3',5'-bis(diphosphate) 3'-diphosphatase: spoT.
* IDP <=> ITP. ATP + IDP <=> ADP + ITP (R00722, EC 2.7.4.6). Catalysed by nucleoside-diphosphate kinase: ndk.
* ITP => IMP. ITP + H2O <=> IMP + Diphosphate (R00720, EC 3.6.1.66). Catalysed by XTP/dITP diphosphohydrolase: BP1593.
* ADP-ribose => D-Ribose 5-phosphate. ADP-ribose + H2O <=> AMP + D-Ribose 5-phosphate (R01054, EC 3.6.1.13, 3.6.1.-). Catalysed by ADP-ribose diphosphatase: BP1194.
* alpha-D-Ribose 1-phosphate <=> D-Ribose 5-phosphate (R01057, EC 5.4.2.2). Catalysed by phosphomannomutase / phosphoglucomutase: pgm (BP3141).
* XTP => Xanthosine 5'-phosphate. XTP + H2O <=> Xanthosine 5'-phosphate + Diphosphate (R02720, EC 3.6.1.66). Catalysed by XTP/dITP diphosphohydrolase: BP1593.
* dIDP <=> dITP. ATP + dIDP <=> ADP + dITP (R03530, EC 2.7.4.6). Catalysed by nucleoside-diphosphate kinase: ndk.
* dITP => 2'-Deoxyinosine 5'-phosphate. dITP + H2O <=> 2'-Deoxyinosine 5'-phosphate + Diphosphate (R03531, EC 3.6.1.66). Catalysed by XTP/dITP diphosphohydrolase: BP1593.
* 3'-AMP => Adenosine. 3'-AMP + H2O <=> Adenosine + Orthophosphate (R01562, EC 3.1.3.6). Catalysed by 5'/3'-nucleotidase: surE.
* Guanosine 3'-phosphate => Guanosine. Guanosine 3'-phosphate + H2O <=> Guanosine + Orthophosphate (R02148, EC 3.1.3.6). Catalysed by 5'/3'-nucleotidase: surE.
* Sulfate => Adenylyl sulfate. ATP + Sulfate <=> Diphosphate + Adenylyl sulfate (R00529, EC 2.7.7.4). Catalysed by sulfate adenylyltransferase subunit 2: cysD (BP0970A).

Name of this pathway: Purine metabolism - Bordetella pertussis Tohama I
KEGG pathway bpe00230
Class: Metabolism > Nucleotide metabolism

Modules complete in this genome:
* De novo purine biosynthesis, PRPP + glutamine => IMP (M00048)
* Adenine ribonucleotide biosynthesis, IMP => ADP,ATP (M00049)
* Guanine ribonucleotide biosynthesis, IMP => GDP,GTP (M00050)
* Deoxyribonucleotide biosynthesis, ADP/GDP/CDP/UDP => dATP/dGTP/dCTP/dUTP (M00053)
* PRPP biosynthesis, ribose-5P => PRPP (M00005)
